# Cardiolipin Biosynthesis CL(16:1(9Z)/16:1(9Z)/18:4(6Z,9Z,12Z,15Z)/18:4(6Z,9Z,12Z,15Z)) (SMP0640634)

Organism: Rattus norvegicus
Category: Metabolite Pathway / Metabolic
Propagated by homology from SM

## Summary
Cardiolipin (CL) is an important component of the inner mitochondrial membrane where it constitutes about 20% of the total lipid composition. It is essential for the optimal function of numerous enzymes that are involved in mitochondrial energy metabolism (Wikipedia). Cardiolipin biosynthesis occurs mainly in the mitochondria, but there also exists an alternative synthesis route for CDP-diacylglycerol that takes place in the endoplasmic reticulum. This second route may supplement this pathway. All membrane-localized enzymes are coloured dark green in the image. First, dihydroxyacetone phosphate (or glycerone phosphate) from glycolysis is used by the cytosolic enzyme glycerol-3-phosphate dehydrogenase [NAD(+)] to synthesize sn-glycerol 3-phosphate. Second, the mitochondrial outer membrane enzyme glycerol-3-phosphate acyltransferase esterifies an acyl-group to the sn-1 position of sn-glycerol 3-phosphate to form 1-acyl-sn-glycerol 3-phosphate (lysophosphatidic acid or LPA). Third, the enzyme 1-acyl-sn-glycerol-3-phosphate acyltransferase converts LPA into phosphatidic acid (PA or 1,2-diacyl-sn-glycerol 3-phosphate) by esterifying an acyl-group to the sn-2 position of the glycerol backbone. PA is then transferred to the inner mitochondrial membrane to continue cardiolipin synthesis. Fourth, magnesium-dependent phosphatidate cytidylyltransferase catalyzes the conversion of PA into CDP-diacylglycerol. Fifth, CDP-diacylglycerol--glycerol-3-phosphate 3-phosphatidyltransferase synthesizes phosphatidylglycerophosphate (PGP). Sixth, phosphatidylglycerophosphatase and protein-tyrosine phosphatase dephosphorylates PGP to form phosphatidylglycerol (PG). Last, cardiolipin synthase catalyzes the synthesis of cardiolipin by transferring a phosphatidyl group from a second CDP-diacylglycerol to PG. It requires a divalent metal cation cofactor.

## References
PMID 15057822, PMID 22673903, PMID 15489334, PMID 15632090